One subsystem of AGORA2 Ruminiclostridium thermocellum DSM 2360, a genome-scale metabolic model of Ruminiclostridium thermocellum DSM 2360, version 2.01: 5 reactions and 5 genes.

reaction | equation | compartment | EC | gene rule | PMID
Coproporphyrinogen Oxidase (O2 Required) | Coproporphyrinogen III + 2 H+ + O2 => 2 CO2 + 2 H2O + Protoporphyrinogen IX | cytosol | 1.3.3.3 | LQRI_RS04780 | -
glutamate-1-semialdehyde aminotransferase | L-Glutamate 1-semialdehyde <=> 5-Amino-4-oxopentanoate | cytosol | 5.4.3.8 | LQRI_RS00595 | -
Porphobilinogen Synthase | 2 5-Amino-4-oxopentanoate => 2 H2O + H+ + Porphobilinogen | cytosol | 4.2.1.24 | LQRI_RS00590 | -
Hydroxymethylbilane Synthase | H2O + 4 Porphobilinogen => Hydroxymethylbilane + 4 Ammonium | cytosol | 2.5.1.61, 4.3.1.8 | LQRI_RS00580 | -
Uroporphyrinogen-Iii Synthase | Hydroxymethylbilane => H2O + Uroporphyrinogen III | cytosol | 4.2.1.75 | LQRI_RS00585 | -

Genes: LQRI_RS04780, LQRI_RS00595, LQRI_RS00580, LQRI_RS00590, LQRI_RS00585

Subsystem: Heme synthesis